AGORA2 Moraxella catarrhalis 46P47B1: genome-scale metabolic model of Moraxella catarrhalis 46P47B1 (version 2.01)
AGORA2 reconstructs the metabolism of human-associated microbes: drafts from KBase/ModelSEED refined with the DEMETER pipeline (Heinken et al. 2023, PMID 36658342).

The model has 1421 reactions, 1475 metabolites and 755 genes. Metabolites by compartment: cytoplasm 1287, extracellular 94, periplasm 94.
Reactions are grouped by the subsystem they have in other AGORA2 strains.

Subsystems (reactions, genes):
- Transport, periplasmatic: 183, 0
- Glycerophospholipid metabolism: 175, 34
- Fatty acid synthesis: 131, 14
- Exchange/demand reaction: 108, 114
- Nucleotide interconversion: 58, 38
- Folate metabolism: 33, 26
- Lipopolysaccharide biosynthesis: 30, 17
- Valine, leucine, and isoleucine metabolism: 29, 25
- Cell wall biosynthesis: 26, 27
- Xenobiotics metabolism: 26, 18
- Glycolysis/gluconeogenesis: 22, 26
- Flavonoid, isoflavonoid, and polyphenol metabolism: 21, 14
- Methionine and cysteine metabolism: 20, 24
- Terpenoid backbone biosynthesis: 19, 15
- Citric acid cycle: 18, 19
- Peptide metabolism: 18, 4
- Arginine and proline metabolism: 17, 16
- Fatty acid oxidation: 17, 12
- Glycine, serine, alanine, and threonine metabolism: 17, 21
- NAD metabolism: 16, 18
- Ubiquinone and other terpenoid-quinone biosynthesis: 14, 8
- Vitamin B6 metabolism: 14, 14
- Histidine metabolism: 14, 20
- Lysine metabolism: 13, 15
- Pyruvate metabolism: 13, 22
- Miscellaneous: 13, 23
- CoA synthesis: 12, 10
- Tryptophan metabolism: 12, 19
- Thiamine metabolism: 12, 11
- Vitamin B2 metabolism: 12, 13
- Respiration: 12, 10
- Phenylalanine metabolism: 12, 13
- Pentose phosphate pathway: 12, 11
- Pyrimidine catabolism: 11, 10
- Vitamin B12 metabolism: 11, 5
- Purine synthesis: 11, 10
- Alanine and aspartate metabolism: 10, 9
- Propanoate metabolism: 9, 15
- Aminosugar metabolism: 9, 10
- Sulfur metabolism: 9, 13
- Pyrimidine synthesis: 9, 20
- Purine catabolism: 8, 12
- Glutamate metabolism: 8, 8
- Heme synthesis: 8, 7
- Tyrosine metabolism: 7, 10
- Beta-alanine metabolism: 7, 11
- Pentose and glucuronate interconversions: 6, 8
- Urea cycle: 6, 8
- Fructose and mannose metabolism: 6, 10
- Biotin metabolism: 6, 8
- Inositol phosphate metabolism: 6, 7
- Glutathione metabolism: 5, 10
- Drug metabolism: 5, 1
- Cholesterol metabolism: 5, 5
- Glyoxylate and dicarboxylate metabolism: 5, 9
- Toluene degradation: 4, 3
- Butanoate metabolism: 4, 4
- Aminobenzoate degradation: 4, 5
- Nucleotide salvage pathway: 4, 5
- Nucleotide sugar metabolism: 4, 4
- N-glycan degradation: 4, 3
- Phenylpropanoid biosynthesis: 4, 2
- Galactose metabolism: 4, 6
- Bile acid metabolism: 4, 2
- Tetrahydrobiopterin metabolism: 4, 4
- Methane metabolism: 4, 2
- O-glycan degradation: 4, 1
- Vitamin A metabolism: 4, 5
- Fatty acid biosynthesis: 3, 1
- Others: 3, 5
- ROS detoxification: 3, 5
- Unassigned: 3, 1
- Zeatin biosynthesis: 2, 2
- Carbon fixation pathways in prokaryotes: 2, 4
- Atrazine degradation: 2, 2
- Squalene and cholesterol synthesis: 2, 3
- tRNA Charging: 2, 3
- Geraniol degradation: 2, 3
- Naphthalene degradation: 2, 2
- Histone phosphorylation: 2, 4
- Limonene and pinene degradation: 2, 2
- Nitrogen metabolism: 2, 2
- Bile acid synthesis: 2, 3
- Isoquinoline alkaloid biosynthesis: 2, 2
- Selenoamino acid metabolism: 2, 2
- Xylene degradation: 1, 1
- Plant polysaccharide degradation: 1, 1
- C5-branched dibasic acid metabolism: 1, 3
- Steroid metabolism: 1, 1
- Benzoate degradation: 1, 3
- Diphthamide synthesis: 1, 1
- Biosynthesis of siderophore group nonribosomal peptides: 1, 1
- Ascorbate and aldarate metabolism: 1, 1
- Nicotine degradation: 1, 1
- Primary amine metabolism: 1, 1
- D-Arginine and D-ornithine metabolism: 1, 1
- Cyanoamino acid metabolism: 1, 2
- Oxidative phosphorylation: 1, 2
- Taurine and hypotaurine metabolism: 1, 1
- Reactions with no subsystem: 1, 0